One subsystem of Model Exported from COBRA Toolbox (emilpaulitz/PCM), a genome-scale metabolic model of Arabidopsis thaliana: 11 reactions and 36 genes.

1. D-Fructose-1,6-bisphosphate 1-phosphohydrolase, EC 3.1.3.11
   H2O, water + Fructose 1,6-bisphosphate -> Orthophosphate + 2 H+, proton + D-Fructose 6-phosphate  (chloroplast)
   Genes: LOC101260852 or LOC101264273 or lcl_NC_015446.3_prot_XP_004246365.1_766
   Rhea 11064, 11065; KEGG R00762; MetaNetX MNXR147046

2. D-glyceraldehyde-3-phosphate:NADP+ oxidoreductase (phosphorylating), EC 1.2.1.13, 1.2.1.59
   Nicotinamide adenine dinucleotide phosphate - reduced + H+, proton + 3-Phospho-D-glyceroyl phosphate -> Nicotinamide adenine dinucleotide phosphate + Orthophosphate + Glyceraldehyde 3-phosphate  (chloroplast)
   Genes: ((lcl_NC_015439.3_prot_XP_004231523.1_167 or lcl_NC_015441.3_prot_XP_004236849.1_456) and (lcl_NC_015441.3_prot_XP_004238446.3_3074 or lcl_NC_015449.3_prot_XP_004253122.1_2062)) or ((lcl_NC_015441.3_prot_XP_004238446.3_3074 or lcl_NC_015449.3_prot_XP_004253122.1_2062) and (lcl_NC_015439.3_prot_XP_004231523.1_167 or lcl_NC_015441.3_prot_XP_004236849.1_456))
   Rhea 10296, 10297; KEGG R01063; MetaNetX MNXR191945

3. D-glyceraldehyde-3-phosphate aldose-ketose-isomerase, EC 5.3.1.1
   Glyceraldehyde 3-phosphate <-> Dihydroxyacetone phosphate  (chloroplast)
   Genes: LOC101246286 or LOC101250846 or lcl_NC_015438.3_prot_XP_004230885.1_4602
   Rhea 18585, 18586; KEGG R01015; MetaNetX MNXR146574

4. D-fructose-1,6-bisphosphate D-glyceraldehyde-3-phosphate-lyase (glycerone-phosphate-forming), EC 4.1.2.13
   Fructose 1,6-bisphosphate <-> 4 H+, proton + Dihydroxyacetone phosphate + Glyceraldehyde 3-phosphate  (chloroplast)
   Genes: LOC101264821 or SlFBA1 or SlFBA2 or SlFBA3 or lcl_NC_015438.3_prot_NP_001333903.1_4533 or lcl_NC_015439.3_prot_NP_001294934.1_2637 or lcl_NC_015439.3_prot_NP_001333905.1_596 or lcl_NC_015442.3_prot_XP_004238877.1_428
   Rhea 14729, 14730; KEGG R01068; MetaNetX MNXR153519

5. D-Fructose 6-phosphate:D-glyceraldehyde-3-phosphate glycolaldehyde transferase, EC 2.2.1.1
   D-Fructose 6-phosphate + Glyceraldehyde 3-phosphate <-> 2 H+, proton + Xylulose 5-phosphate + Erythrose 4-phosphate  (chloroplast)
   Genes: LOC101245299 or LOC101265735 or lcl_NC_015442.3_prot_XP_004240048.1_1764 or lcl_NC_015447.3_prot_XP_004248560.1_711
   Rhea 27626, 27627; KEGG R01067; MetaNetX MNXR106812

6. D-Ribulose-5-phosphate 3-epimerase, EC 5.1.3.1
   Ribulose 5-phosphate <-> Xylulose 5-phosphate  (chloroplast)
   Genes: LOC101264109 or lcl_NC_015440.3_prot_NP_001333814.1_2835
   Rhea 13677, 13678; KEGG R01529; MetaNetX MNXR104083

7. sedoheptulose 1,7-bisphosphate D-glyceraldehyde-3-phosphate-lyase, EC 4.1.2.13
   Sedoheptulose 1,7-bisphosphate <-> Dihydroxyacetone phosphate + Erythrose 4-phosphate  (chloroplast)
   Genes: LOC101264821 or SlFBA1 or SlFBA2 or SlFBA3 or lcl_NC_015438.3_prot_NP_001333903.1_4533 or lcl_NC_015439.3_prot_NP_001294934.1_2637 or lcl_NC_015439.3_prot_NP_001333905.1_596 or lcl_NC_015442.3_prot_XP_004238877.1_428
   Rhea 30167, 30168; KEGG R01829; MetaNetX MNXR146784

8. Sedoheptulose 1,7-bisphosphate 1-phosphohydrolase, EC 3.1.3.11, 3.1.3.37
   H2O, water + Sedoheptulose 1,7-bisphosphate -> Orthophosphate + Sedoheptulose 7-phosphate  (chloroplast)
   Genes: lcl_NC_015442.3_prot_NP_001234585.1_1943
   Rhea 17461, 17462; KEGG R01845; MetaNetX MNXR146377

9. Ru5P kinase, EC 2.7.1.19
   Adenosine 5-triphosphate + Ribulose 5-phosphate -> Adenosine 5-diphosphate + H+, proton + Ribulose 1,5-bisphosphate  (chloroplast)
   Genes: LOC101255322 or lcl_NC_015445.3_prot_XP_004245935.1_1841
   Rhea 19365, 19366; KEGG R01523; MetaNetX MNXR191166

10. ATP:3-phospho-D-glycerate 1-phosphotransferase, EC 2.7.2.3
   Adenosine 5-triphosphate + 3-Phosphoglycerate <-> Adenosine 5-diphosphate + 3-Phospho-D-glyceroyl phosphate  (chloroplast)
   Genes: LOC101253805 or lcl_NC_015444.3_prot_NP_001316520.1_2730 or lcl_NC_015444.3_prot_NP_001316521.1_2731 or lcl_NC_015444.3_prot_XP_004243968.1_2732
   Rhea 14801, 14802; KEGG R01512; MetaNetX MNXR191159

11. RuBisCO, EC 4.1.1.39
   H2O, water + CO2, carbon dioxide + Ribulose 1,5-bisphosphate -> 2 H+, proton + 2 3-Phosphoglycerate + rubisco carboxylation/oxygenation constraint  (chloroplast)
   Genes: (lcl_NC_007898.3_prot_YP_008563096.1_30 and RBCS1A) or (lcl_NC_007898.3_prot_YP_008563096.1_30 and RBCS3B) or (lcl_NC_007898.3_prot_YP_008563096.1_30 and RBCS2B) or (lcl_NC_007898.3_prot_YP_008563096.1_30 and RBCS1B)
   Rhea 23124, 23125; KEGG R00024; MetaNetX MNXR191185

Subsystem: MetaCyc:Calvin-Benson-Bassham cycle